A KEGG organism pathway
Organism: Sphingomonas panacisoli (Prokaryotes > Bacteria > Alphaproteobacteria > Sphingomonas)
The steps and any description are KEGG's general ones. This genome's genes are matched to them by orthology.
Only part of this genome's gene assignments is listed here.

Reaction sequence 1
(1) Acetyl-[acyl-carrier protein] + Malonyl-[acyl-carrier protein] => Acetoacetyl-[acp]. Acetyl-[acyl-carrier protein] + Malonyl-[acyl-carrier protein] <=> Acetoacetyl-[acp] + CO2 + Acyl-carrier protein (R04355, EC 2.3.1.179). Catalysed by 3-oxoacyl-[acyl-carrier-protein] synthase II: fabF (FPZ24_09040).
(2) Acetoacetyl-[acp] => (3R)-3-Hydroxybutanoyl-[acyl-carrier protein]. (3R)-3-Hydroxybutanoyl-[acyl-carrier protein] + NADP+ <=> Acetoacetyl-[acp] + NADPH + H+ (R04533, EC 1.1.1.100). Catalysed by 3-oxoacyl-[acyl-carrier protein] reductase: FPZ24_01525, FPZ24_04350, fabG (FPZ24_09055), FPZ24_12025.
(3) (3R)-3-Hydroxybutanoyl-[acyl-carrier protein] => But-2-enoyl-[acyl-carrier protein]. (3R)-3-Hydroxybutanoyl-[acyl-carrier protein] <=> But-2-enoyl-[acyl-carrier protein] + H2O (R04428, EC 4.2.1.59). Catalysed by 3-hydroxyacyl-[acyl-carrier-protein] dehydratase: fabZ (FPZ24_08495).
(4) But-2-enoyl-[acyl-carrier protein] => Butyryl-[acp]. Butyryl-[acp] + NAD+ <=> But-2-enoyl-[acyl-carrier protein] + NADH + H+ (R04429, EC 1.3.1.9). Catalysed by enoyl-[acyl-carrier protein] reductase I: fabI (FPZ24_15640); enoyl-[acyl-carrier protein] reductase II: FPZ24_00565. Alternatively: Butyryl-[acp] + NADP+ <=> But-2-enoyl-[acyl-carrier protein] + NADPH + H+ (R04430, EC 1.3.1.10). Catalysed by enoyl-[acyl-carrier protein] reductase I: fabI.
(5) Butyryl-[acp] + Malonyl-[acyl-carrier protein] => 3-Oxohexanoyl-[acp]. Butyryl-[acp] + Malonyl-[acyl-carrier protein] <=> 3-Oxohexanoyl-[acp] + CO2 + Acyl-carrier protein (R04952, EC 2.3.1.179). Catalysed by 3-oxoacyl-[acyl-carrier-protein] synthase II: fabF.
(6) 3-Oxohexanoyl-[acp] => (3R)-3-Hydroxyhexanoyl-[acyl-carrier protein]. (3R)-3-Hydroxyhexanoyl-[acyl-carrier protein] + NADP+ <=> 3-Oxohexanoyl-[acp] + NADPH + H+ (R04953, EC 1.1.1.100). Catalysed by 3-oxoacyl-[acyl-carrier protein] reductase: FPZ24_01525, FPZ24_04350, fabG, FPZ24_12025.
(7) (3R)-3-Hydroxyhexanoyl-[acyl-carrier protein] => trans-Hex-2-enoyl-[acp]. (3R)-3-Hydroxyhexanoyl-[acyl-carrier protein] <=> trans-Hex-2-enoyl-[acp] + H2O (R04954, EC 4.2.1.59). Catalysed by 3-hydroxyacyl-[acyl-carrier-protein] dehydratase: fabZ.
(8) trans-Hex-2-enoyl-[acp] => Hexanoyl-[acp]. Hexanoyl-[acp] + NAD+ <=> trans-Hex-2-enoyl-[acp] + NADH + H+ (R04955, EC 1.3.1.9). Catalysed by enoyl-[acyl-carrier protein] reductase I: fabI; enoyl-[acyl-carrier protein] reductase II: FPZ24_00565. Alternatively: Hexanoyl-[acp] + NADP+ <=> trans-Hex-2-enoyl-[acp] + NADPH + H+ (R04956, EC 1.3.1.10). Catalysed by enoyl-[acyl-carrier protein] reductase I: fabI.
(9) Hexanoyl-[acp] + Malonyl-[acyl-carrier protein] => 3-Oxooctanoyl-[acp]. Hexanoyl-[acp] + Malonyl-[acyl-carrier protein] <=> 3-Oxooctanoyl-[acp] + CO2 + Acyl-carrier protein (R04957, EC 2.3.1.179). Catalysed by 3-oxoacyl-[acyl-carrier-protein] synthase II: fabF.
(10) 3-Oxooctanoyl-[acp] => (3R)-3-Hydroxyoctanoyl-[acyl-carrier protein]. (3R)-3-Hydroxyoctanoyl-[acyl-carrier protein] + NADP+ <=> 3-Oxooctanoyl-[acp] + NADPH + H+ (R04536, EC 1.1.1.100). Catalysed by 3-oxoacyl-[acyl-carrier protein] reductase: FPZ24_01525, FPZ24_04350, fabG, FPZ24_12025.
(11) (3R)-3-Hydroxyoctanoyl-[acyl-carrier protein] => trans-Oct-2-enoyl-[acp]. (3R)-3-Hydroxyoctanoyl-[acyl-carrier protein] <=> trans-Oct-2-enoyl-[acp] + H2O (R04537, EC 4.2.1.59). Catalysed by 3-hydroxyacyl-[acyl-carrier-protein] dehydratase: fabZ.
(12) trans-Oct-2-enoyl-[acp] => Octanoyl-[acp]. Octanoyl-[acp] + NAD+ <=> trans-Oct-2-enoyl-[acp] + NADH + H+ (R04958, EC 1.3.1.9). Catalysed by enoyl-[acyl-carrier protein] reductase I: fabI; enoyl-[acyl-carrier protein] reductase II: FPZ24_00565. Alternatively: Octanoyl-[acp] + NADP+ <=> trans-Oct-2-enoyl-[acp] + NADPH + H+ (R04959, EC 1.3.1.10). Catalysed by enoyl-[acyl-carrier protein] reductase I: fabI.
(13) Octanoyl-[acp] + Malonyl-[acyl-carrier protein] => 3-Oxodecanoyl-[acp]. Octanoyl-[acp] + Malonyl-[acyl-carrier protein] <=> 3-Oxodecanoyl-[acp] + CO2 + Acyl-carrier protein (R04960, EC 2.3.1.179). Catalysed by 3-oxoacyl-[acyl-carrier-protein] synthase II: fabF.
(14) 3-Oxodecanoyl-[acp] => (3R)-3-Hydroxydecanoyl-[acyl-carrier protein]. (3R)-3-Hydroxydecanoyl-[acyl-carrier protein] + NADP+ <=> 3-Oxodecanoyl-[acp] + NADPH (R04534, EC 1.1.1.100). Catalysed by 3-oxoacyl-[acyl-carrier protein] reductase: FPZ24_01525, FPZ24_04350, fabG, FPZ24_12025.
(15) (3R)-3-Hydroxydecanoyl-[acyl-carrier protein] => trans-Dec-2-enoyl-[acp]. (3R)-3-Hydroxydecanoyl-[acyl-carrier protein] <=> trans-Dec-2-enoyl-[acp] + H2O (R04535, EC 4.2.1.59). Catalysed by 3-hydroxyacyl-[acyl-carrier-protein] dehydratase: fabZ.
(16) trans-Dec-2-enoyl-[acp] => Decanoyl-[acp]. Decanoyl-[acp] + NAD+ <=> trans-Dec-2-enoyl-[acp] + NADH + H+ (R04961, EC 1.3.1.9). Catalysed by enoyl-[acyl-carrier protein] reductase I: fabI; enoyl-[acyl-carrier protein] reductase II: FPZ24_00565. Alternatively: Decanoyl-[acp] + NADP+ <=> trans-Dec-2-enoyl-[acp] + NADPH + H+ (R04962, EC 1.3.1.10). Catalysed by enoyl-[acyl-carrier protein] reductase I: fabI.
(17) Decanoyl-[acp] + Malonyl-[acyl-carrier protein] => 3-Oxododecanoyl-[acp]. Decanoyl-[acp] + Malonyl-[acyl-carrier protein] <=> 3-Oxododecanoyl-[acp] + CO2 + Acyl-carrier protein (R04963, EC 2.3.1.179). Catalysed by 3-oxoacyl-[acyl-carrier-protein] synthase II: fabF.
(18) 3-Oxododecanoyl-[acp] => (3R)-3-Hydroxydodecanoyl-[acyl-carrier protein]. (3R)-3-Hydroxydodecanoyl-[acyl-carrier protein] + NADP+ <=> 3-Oxododecanoyl-[acp] + NADPH + H+ (R04964, EC 1.1.1.100). Catalysed by 3-oxoacyl-[acyl-carrier protein] reductase: FPZ24_01525, FPZ24_04350, fabG, FPZ24_12025.
(19) (3R)-3-Hydroxydodecanoyl-[acyl-carrier protein] => trans-Dodec-2-enoyl-[acp]. (3R)-3-Hydroxydodecanoyl-[acyl-carrier protein] <=> trans-Dodec-2-enoyl-[acp] + H2O (R04965, EC 4.2.1.59). Catalysed by 3-hydroxyacyl-[acyl-carrier-protein] dehydratase: fabZ.
(20) trans-Dodec-2-enoyl-[acp] => Dodecanoyl-[acyl-carrier protein]. Dodecanoyl-[acyl-carrier protein] + NAD+ <=> trans-Dodec-2-enoyl-[acp] + NADH + H+ (R04724, EC 1.3.1.9). Catalysed by enoyl-[acyl-carrier protein] reductase I: fabI; enoyl-[acyl-carrier protein] reductase II: FPZ24_00565. Alternatively: Dodecanoyl-[acyl-carrier protein] + NADP+ <=> trans-Dodec-2-enoyl-[acp] + NADPH + H+ (R04725, EC 1.3.1.10). Catalysed by enoyl-[acyl-carrier protein] reductase I: fabI.
(21) Dodecanoyl-[acyl-carrier protein] + Malonyl-[acyl-carrier protein] => 3-Oxotetradecanoyl-[acp]. Dodecanoyl-[acyl-carrier protein] + Malonyl-[acyl-carrier protein] <=> 3-Oxotetradecanoyl-[acp] + CO2 + Acyl-carrier protein (R04726, EC 2.3.1.179). Catalysed by 3-oxoacyl-[acyl-carrier-protein] synthase II: fabF.
(22) 3-Oxotetradecanoyl-[acp] => (3R)-3-Hydroxytetradecanoyl-[acyl-carrier protein]. (3R)-3-Hydroxytetradecanoyl-[acyl-carrier protein] + NADP+ <=> 3-Oxotetradecanoyl-[acp] + NADPH + H+ (R04566, EC 1.1.1.100). Catalysed by 3-oxoacyl-[acyl-carrier protein] reductase: FPZ24_01525, FPZ24_04350, fabG, FPZ24_12025.
(23) (3R)-3-Hydroxytetradecanoyl-[acyl-carrier protein] => trans-Tetradec-2-enoyl-[acp]. (3R)-3-Hydroxytetradecanoyl-[acyl-carrier protein] <=> trans-Tetradec-2-enoyl-[acp] + H2O (R04568, EC 4.2.1.59). Catalysed by 3-hydroxyacyl-[acyl-carrier-protein] dehydratase: fabZ.
(24) trans-Tetradec-2-enoyl-[acp] => Tetradecanoyl-[acp]. Tetradecanoyl-[acp] + NAD+ <=> trans-Tetradec-2-enoyl-[acp] + NADH + H+ (R04966, EC 1.3.1.9). Catalysed by enoyl-[acyl-carrier protein] reductase I: fabI; enoyl-[acyl-carrier protein] reductase II: FPZ24_00565. Alternatively: Tetradecanoyl-[acp] + NADP+ <=> trans-Tetradec-2-enoyl-[acp] + NADPH + H+ (R04967, EC 1.3.1.10). Catalysed by enoyl-[acyl-carrier protein] reductase I: fabI.
(25) Tetradecanoyl-[acp] + Malonyl-[acyl-carrier protein] => 3-Oxohexadecanoyl-[acp]. Tetradecanoyl-[acp] + Malonyl-[acyl-carrier protein] <=> 3-Oxohexadecanoyl-[acp] + CO2 + Acyl-carrier protein (R04968, EC 2.3.1.179). Catalysed by 3-oxoacyl-[acyl-carrier-protein] synthase II: fabF.
(26) 3-Oxohexadecanoyl-[acp] => (3R)-3-Hydroxypalmitoyl-[acyl-carrier protein]. (3R)-3-Hydroxypalmitoyl-[acyl-carrier protein] + NADP+ <=> 3-Oxohexadecanoyl-[acp] + NADPH + H+ (R04543, EC 1.1.1.100). Catalysed by 3-oxoacyl-[acyl-carrier protein] reductase: FPZ24_01525, FPZ24_04350, fabG, FPZ24_12025.
(27) (3R)-3-Hydroxypalmitoyl-[acyl-carrier protein] => trans-Hexadec-2-enoyl-[acp]. (3R)-3-Hydroxypalmitoyl-[acyl-carrier protein] <=> trans-Hexadec-2-enoyl-[acp] + H2O (R04544, EC 4.2.1.59). Catalysed by 3-hydroxyacyl-[acyl-carrier-protein] dehydratase: fabZ.
(28) trans-Hexadec-2-enoyl-[acp] => Hexadecanoyl-[acp]. Hexadecanoyl-[acp] + NAD+ <=> trans-Hexadec-2-enoyl-[acp] + NADH + H+ (R04969, EC 1.3.1.9). Catalysed by enoyl-[acyl-carrier protein] reductase I: fabI; enoyl-[acyl-carrier protein] reductase II: FPZ24_00565. Alternatively: Hexadecanoyl-[acp] + NADP+ <=> trans-Hexadec-2-enoyl-[acp] + NADPH + H+ (R04970, EC 1.3.1.10). Catalysed by enoyl-[acyl-carrier protein] reductase I: fabI.

Reaction sequence 2
(1) Palmitoyl-CoA => trans-Hexadec-2-enoyl-CoA. Palmitoyl-CoA + FAD <=> trans-Hexadec-2-enoyl-CoA + FADH2 (R01279, EC 1.3.8.7). Catalysed by acyl-CoA dehydrogenase: FPZ24_00190, FPZ24_06440, FPZ24_06490, FPZ24_09145, FPZ24_09195.
(2) trans-Hexadec-2-enoyl-CoA <=> (S)-3-Hydroxyhexadecanoyl-CoA. (S)-3-Hydroxyhexadecanoyl-CoA <=> trans-Hexadec-2-enoyl-CoA + H2O (R04738, EC 4.2.1.17). Catalysed by enoyl-CoA hydratase: FPZ24_01765.
(3) (S)-3-Hydroxyhexadecanoyl-CoA <=> 3-Oxopalmitoyl-CoA. (S)-3-Hydroxyhexadecanoyl-CoA + NAD+ <=> 3-Oxopalmitoyl-CoA + NADH + H+ (R04737, EC 1.1.1.35). Catalysed by 3-hydroxyacyl-CoA dehydrogenase: FPZ24_06500.
(4) 3-Oxopalmitoyl-CoA <=> Tetradecanoyl-CoA + Acetyl-CoA. Tetradecanoyl-CoA + Acetyl-CoA <=> CoA + 3-Oxopalmitoyl-CoA (R03991, EC 2.3.1.16). Catalysed by acetyl-CoA acyltransferase: FPZ24_02855, FPZ24_05945.
(5) Tetradecanoyl-CoA => trans-Tetradec-2-enoyl-CoA. Tetradecanoyl-CoA + FAD <=> trans-Tetradec-2-enoyl-CoA + FADH2 (R03990, EC 1.3.8.7). Catalysed by acyl-CoA dehydrogenase: FPZ24_00190, FPZ24_06440, FPZ24_06490, FPZ24_09145, FPZ24_09195.
(6) trans-Tetradec-2-enoyl-CoA <=> (S)-3-Hydroxytetradecanoyl-CoA. (S)-3-Hydroxytetradecanoyl-CoA <=> trans-Tetradec-2-enoyl-CoA + H2O (R04740, EC 4.2.1.17). Catalysed by enoyl-CoA hydratase: FPZ24_01765.
(7) (S)-3-Hydroxytetradecanoyl-CoA <=> 3-Oxotetradecanoyl-CoA. (S)-3-Hydroxytetradecanoyl-CoA + NAD+ <=> 3-Oxotetradecanoyl-CoA + NADH (R04739, EC 1.1.1.35). Catalysed by 3-hydroxyacyl-CoA dehydrogenase: FPZ24_06500.
(8) 3-Oxotetradecanoyl-CoA <=> Lauroyl-CoA + Acetyl-CoA. Lauroyl-CoA + Acetyl-CoA <=> CoA + 3-Oxotetradecanoyl-CoA (R03858, EC 2.3.1.16). Catalysed by acetyl-CoA acyltransferase: FPZ24_02855, FPZ24_05945.
(9) Lauroyl-CoA => 2-trans-Dodecenoyl-CoA. Lauroyl-CoA + FAD <=> 2-trans-Dodecenoyl-CoA + FADH2 (R03857, EC 1.3.8.7). Catalysed by acyl-CoA dehydrogenase: FPZ24_00190, FPZ24_06440, FPZ24_06490, FPZ24_09145, FPZ24_09195.
(10) 2-trans-Dodecenoyl-CoA <=> (S)-3-Hydroxydodecanoyl-CoA. (S)-3-Hydroxydodecanoyl-CoA <=> 2-trans-Dodecenoyl-CoA + H2O (R04170, EC 4.2.1.17). Catalysed by enoyl-CoA hydratase: FPZ24_01765.
(11) (S)-3-Hydroxydodecanoyl-CoA <=> 3-Oxododecanoyl-CoA. (S)-3-Hydroxydodecanoyl-CoA + NAD+ <=> 3-Oxododecanoyl-CoA + NADH + H+ (R04741, EC 1.1.1.35). Catalysed by 3-hydroxyacyl-CoA dehydrogenase: FPZ24_06500.
(12) 3-Oxododecanoyl-CoA <=> Decanoyl-CoA + Acetyl-CoA. Decanoyl-CoA + Acetyl-CoA <=> CoA + 3-Oxododecanoyl-CoA (R04742, EC 2.3.1.16). Catalysed by acetyl-CoA acyltransferase: FPZ24_02855, FPZ24_05945.
(13) Decanoyl-CoA => trans-Dec-2-enoyl-CoA. Decanoyl-CoA + FAD <=> trans-Dec-2-enoyl-CoA + FADH2 (R04754, EC 1.3.8.7). Catalysed by acyl-CoA dehydrogenase: FPZ24_00190, FPZ24_06440, FPZ24_06490, FPZ24_09145, FPZ24_09195.
(14) trans-Dec-2-enoyl-CoA <=> (S)-Hydroxydecanoyl-CoA. (S)-Hydroxydecanoyl-CoA <=> trans-Dec-2-enoyl-CoA + H2O (R04744, EC 4.2.1.17). Catalysed by enoyl-CoA hydratase: FPZ24_01765.
(15) (S)-Hydroxydecanoyl-CoA <=> 3-Oxodecanoyl-CoA. (S)-Hydroxydecanoyl-CoA + NAD+ <=> 3-Oxodecanoyl-CoA + NADH + H+ (R04743, EC 1.1.1.35). Catalysed by 3-hydroxyacyl-CoA dehydrogenase: FPZ24_06500.
(16) 3-Oxodecanoyl-CoA <=> Octanoyl-CoA + Acetyl-CoA. Octanoyl-CoA + Acetyl-CoA <=> CoA + 3-Oxodecanoyl-CoA (R03778, EC 2.3.1.16). Catalysed by acetyl-CoA acyltransferase: FPZ24_02855, FPZ24_05945.
(17) Octanoyl-CoA => trans-Oct-2-enoyl-CoA. Octanoyl-CoA + FAD <=> trans-Oct-2-enoyl-CoA + FADH2 (R03777, EC 1.3.8.7). Catalysed by acyl-CoA dehydrogenase: FPZ24_00190, FPZ24_06440, FPZ24_06490, FPZ24_09145, FPZ24_09195.
(18) trans-Oct-2-enoyl-CoA <=> (S)-3-Hydroxyoctanoyl-CoA. (S)-3-Hydroxyoctanoyl-CoA <=> trans-Oct-2-enoyl-CoA + H2O (R04746, EC 4.2.1.17). Catalysed by enoyl-CoA hydratase: FPZ24_01765.
(19) (S)-3-Hydroxyoctanoyl-CoA <=> 3-Oxooctanoyl-CoA. (S)-3-Hydroxyoctanoyl-CoA + NAD+ <=> 3-Oxooctanoyl-CoA + NADH + H+ (R04745, EC 1.1.1.35). Catalysed by 3-hydroxyacyl-CoA dehydrogenase: FPZ24_06500.
(20) 3-Oxooctanoyl-CoA <=> Hexanoyl-CoA + Acetyl-CoA. Hexanoyl-CoA + Acetyl-CoA <=> CoA + 3-Oxooctanoyl-CoA (R04747, EC 2.3.1.16). Catalysed by acetyl-CoA acyltransferase: FPZ24_02855, FPZ24_05945.
(21) Hexanoyl-CoA => trans-Hex-2-enoyl-CoA. Hexanoyl-CoA + FAD <=> trans-Hex-2-enoyl-CoA + FADH2 (R04751, EC 1.3.8.7). Catalysed by acyl-CoA dehydrogenase: FPZ24_00190, FPZ24_06440, FPZ24_06490, FPZ24_09145, FPZ24_09195.
(22) trans-Hex-2-enoyl-CoA <=> (S)-Hydroxyhexanoyl-CoA. (S)-Hydroxyhexanoyl-CoA <=> trans-Hex-2-enoyl-CoA + H2O (R04749, EC 4.2.1.17). Catalysed by enoyl-CoA hydratase: FPZ24_01765.
(23) (S)-Hydroxyhexanoyl-CoA <=> 3-Oxohexanoyl-CoA. (S)-Hydroxyhexanoyl-CoA + NAD+ <=> 3-Oxohexanoyl-CoA + NADH + H+ (R04748, EC 1.1.1.35). Catalysed by 3-hydroxyacyl-CoA dehydrogenase: FPZ24_06500.
(24) 3-Oxohexanoyl-CoA <=> Butanoyl-CoA + Acetyl-CoA. Acetyl-CoA + Butanoyl-CoA <=> CoA + 3-Oxohexanoyl-CoA (R01177, EC 2.3.1.16, 2.3.1.9). Catalysed by acetyl-CoA C-acetyltransferase: FPZ24_01030, FPZ24_02855, FPZ24_05945, FPZ24_10020, FPZ24_12795.
(25) Butanoyl-CoA <=> Crotonoyl-CoA. Butanoyl-CoA + FAD <=> FADH2 + Crotonoyl-CoA (R01175, EC 1.3.8.7). Catalysed by acyl-CoA dehydrogenase: FPZ24_00190, FPZ24_06440, FPZ24_06490, FPZ24_09145, FPZ24_09195.
(26) Crotonoyl-CoA <=> (S)-3-Hydroxybutanoyl-CoA. (S)-3-Hydroxybutanoyl-CoA <=> Crotonoyl-CoA + H2O (R03026, EC 4.2.1.17). Catalysed by enoyl-CoA hydratase: FPZ24_01765.
(27) (S)-3-Hydroxybutanoyl-CoA <=> Acetoacetyl-CoA. (S)-3-Hydroxybutanoyl-CoA + NAD+ <=> Acetoacetyl-CoA + NADH + H+ (R01975, EC 1.1.1.35). Catalysed by 3-hydroxyacyl-CoA dehydrogenase: FPZ24_06500.
(28) Acetoacetyl-CoA <=> Acetyl-CoA. 2 Acetyl-CoA <=> CoA + Acetoacetyl-CoA (R00238, EC 2.3.1.16, 2.3.1.9). Catalysed by acetyl-CoA C-acetyltransferase: FPZ24_01030, FPZ24_02855, FPZ24_05945, FPZ24_10020, FPZ24_12795.

Reaction sequence 3 (genes listed for only part of it)
(1) Acetyl-CoA => Malonyl-CoA. ATP + Acetyl-CoA + HCO3- <=> ADP + Orthophosphate + Malonyl-CoA (R00742, EC 6.4.1.2). Catalysed by acetyl-CoA carboxylase, biotin carboxylase subunit: accC (FPZ24_10305); acetyl-CoA carboxylase carboxyl transferase subunit alpha: FPZ24_07580; acetyl-CoA carboxylase carboxyl transferase subunit beta: FPZ24_07285; acetyl-CoA carboxylase biotin carboxyl carrier protein: accB (FPZ24_10300).
(2) Malonyl-CoA => Malonyl-[acyl-carrier protein]. Malonyl-CoA + Acyl-carrier protein <=> CoA + Malonyl-[acyl-carrier protein] (R01626, EC 2.3.1.39). Catalysed by [acyl-carrier-protein] S-malonyltransferase: fabD (FPZ24_09070).
(3) From the substrate of step 1: Acetyl-CoA => Acetyl-[acyl-carrier protein]. Reaction R01624.
(4) Acetyl-[acyl-carrier protein] + Malonyl-[acyl-carrier protein] => Acetoacetyl-[acp]. Reaction R04355 (fabF), as in step 1 of reaction sequence 1.
- Alternative to steps 3-4: Acetyl-CoA + Malonyl-[acyl-carrier protein] => Acetoacetyl-[acp]. Acetyl-CoA + Malonyl-[acyl-carrier protein] <=> Acetoacetyl-[acp] + CoA + CO2 (R10707, EC 2.3.1.180). Catalysed by 3-oxoacyl-[acyl-carrier-protein] synthase III: FPZ24_00445.

Further reactions
- Hexadecanoic acid => Palmitoyl-CoA. ATP + Hexadecanoic acid + CoA <=> AMP + Palmitoyl-CoA + Diphosphate (R01280, EC 6.2.1.3). Catalysed by long-chain-fatty-acid---CoA ligase: FPZ24_01570, FPZ24_12260.
- Hexadecanoyl-[acp] => 3-Oxostearoyl-[acp]. Hexadecanoyl-[acp] + Malonyl-[acyl-carrier protein] <=> 3-Oxostearoyl-[acp] + Acyl-carrier protein + CO2 (R07762, EC 2.3.1.179). Catalysed by 3-oxoacyl-[acyl-carrier-protein] synthase II: fabF.
- 3-Oxostearoyl-[acp] => (3R)-3-Hydroxyoctadecanoyl-[acyl-carrier protein]. 3-Oxostearoyl-[acp] + NADPH + H+ <=> (3R)-3-Hydroxyoctadecanoyl-[acyl-carrier protein] + NADP+ (R07763, EC 1.1.1.100). Catalysed by 3-oxoacyl-[acyl-carrier protein] reductase: FPZ24_01525, FPZ24_04350, fabG, FPZ24_12025.
- (3R)-3-Hydroxyoctadecanoyl-[acyl-carrier protein] => (2E)-Octadecenoyl-[acp]. (3R)-3-Hydroxyoctadecanoyl-[acyl-carrier protein] <=> (2E)-Octadecenoyl-[acp] + H2O (R07764, EC 2.3.1.-, 4.2.1.-). Catalysed by 3-hydroxyacyl-[acyl-carrier-protein] dehydratase: fabZ.
- (2E)-Octadecenoyl-[acp] => Octadecanoyl-[acyl-carrier protein]. (2E)-Octadecenoyl-[acp] + NADH + H+ <=> Octadecanoyl-[acyl-carrier protein] + NAD+ (R07765, EC 1.3.1.9). Catalysed by enoyl-[acyl-carrier protein] reductase I: fabI; enoyl-[acyl-carrier protein] reductase II: FPZ24_00565.

Name of this pathway: Fatty acid metabolism - Sphingomonas panacisoli
KEGG pathway spai01212
Class: Pathway map

Modules complete in this genome
- beta-Oxidation, acyl-CoA synthesis (M00086)
- Fatty acid biosynthesis, initiation (M00082)
- Fatty acid biosynthesis, elongation (M00083)
- beta-Oxidation (M00087)

Related pathways
- Citrate cycle (TCA cycle)
